iYali4_cobra (edkerk/YarrowiaLipolytica-GEM), a genome-scale metabolic model of Yarrowia lipolytica CLIB122: subsystems with one or two reactions

- H2O [cytoplasm] + ATP [cytoplasm] → phosphate [cytoplasm] + ADP [cytoplasm] + H+ [extracellular]. ATPase, cytosolic (EC 3.6.1.5), encoded by YALI0B22066g.
Subsystem: Maintenance

- S-adenosyl-L-methionine + 2-(3-amino-3-carboxypropyl)-L-histidine → H+ + S-adenosyl-L-homocysteine + 2-[3-carboxy-3-(methylammonio)propyl]-L-histidine in the cytoplasm. diphthine synthase (EC 2.1.1.98), encoded by YALI0F17138g.
Subsystem: Diphtamide biosynthesis

- ATP + CoA + itaconate ⇌ phosphate + ADP + itaconyl-CoA in the mitochondrion. itaconate-CoA ligase (ADP-forming) (EC 6.2.1.5), encoded by YALI0D04741g and YALI0E24013g.
Subsystem: C5-branched dibasic acid metabolism

- 5-methyltetrahydrofolate + L-homocysteine → H+ + L-methionine + THF in the cytoplasm. methionine synthase (EC 2.1.1.13), encoded by YALI0E12683g.
Subsystem: Cysteine and methionine metabolism, one carbon pool by folate

- H+ + keto-phenylpyruvate → CO2 + phenylacetaldehyde in the cytoplasm. phenylpyruvate decarboxylase (EC 4.1.1.43), encoded by YALI0D10131g or YALI0C00253g or YALI0D06930g.
Subsystem: Phenylalanine metabolism

- sedoheptulose 1,7-bisphosphate ⇌ D-erythrose 4-phosphate + dihydroxyacetone phosphate in the cytoplasm. sedoheptulose 1,7-bisphosphate D-glyceraldehyde-3-phosphate-lyase (EC 4.1.2.13), encoded by YALI0E26004g.
Subsystem: Carbon metabolism

- 2-oxoglutarate + oxygen + taurine → H+ + CO2 + succinate + sulphite + aminoacetaldehyde in the cytoplasm. taurine dioxygenase (EC 1.14.11.17), encoded by YALI0F22825g.
Subsystem: Taurine and hypotaurine metabolism

- isopentenyl diphosphate + pentaprenyl diphosphate → diphosphate + hexaprenyl diphosphate in the mitochondrion. trans-pentaprenyltranstransferase (EC 2.5.1.-), encoded by YALI0C18755g.
Subsystem: Polyprenyl biosynthesis

- H+ [cytoplasm] + H2O [cytoplasm] + ATP [cytoplasm] → phosphate [cytoplasm] + ADP [cytoplasm] + 2 H+ [Golgi]. V-ATPase, Golgi, encoded by (YALI0A11143g and YALI0E11355g and YALI0D00583g and YALI0E08617g and YALI0A09900g and YALI0F15631g and YALI0E16192g and YALI0F24475g and YALI0F16181g and YALI0E31471g and YALI0E27346g and YALI0E09933g) or (YALI0F31119g and YALI0F09405g).
- H+ [cytoplasm] + H2O [cytoplasm] + ATP [cytoplasm] → phosphate [cytoplasm] + ADP [cytoplasm] + 2 H+ [vacuole]. V-ATPase, vacuole, encoded by (YALI0A11143g and YALI0E11355g and YALI0D00583g and YALI0E08617g and YALI0A09900g and YALI0F15631g and YALI0E16192g and YALI0F24475g and YALI0F16181g and YALI0E31471g and YALI0E27346g and YALI0E09933g) or (YALI0F31119g and YALI0F09405g). Closed in the default model.
Subsystem: ATPase

- GDP-alpha-D-mannose [cytoplasm] + GMP [Golgi] → GMP [cytoplasm] + GDP-alpha-D-mannose [Golgi]. GDP-mannose antiport, encoded by YALI0F21791g.
Subsystem: Transport, golgi

- H+ + palmitoyl-CoA + oxygen + NADH → palmitoleoyl-CoA + 2 H2O + NAD in the endoplasmic reticulum membrane. palmitoyl-CoA desaturase (n-C16:0CoA - n-C16:1CoA), ER membrane (EC 1.14.19.1), encoded by YALI0C05951g.
- H+ + stearoyl-CoA + oxygen + NADH → oleoyl-CoA + 2 H2O + NAD in the endoplasmic reticulum membrane. stearoyl-CoA desaturase (n-C18:0CoA - n-C18:1CoA), ER membrane (EC 1.14.19.1), encoded by YALI0C05951g.
Subsystem: Fatty acid desaturation

- 1-phosphatidyl-1D-myo-inositol [endoplasmic reticulum membrane] ⇌ 1-phosphatidyl-1D-myo-inositol [nucleus]. 1-phosphatidyl-1D-myo-inositol transport, ER membrane-nucleus, no gene assigned.
Subsystem: Transport, ER membrane to nucleus